265669.9 (emmamglass/PATHGENN): Glutathione metabolism
Organism: Listeria monocytogenes serotype 4b str. F2365
6 reactions and 6 genes.
The model file names no subsystems; reactions are grouped by the subsystem or pathway that their identifiers have in BiGG, VMH, KEGG or MetaCyc, so a group may be only a fragment of its pathway.
The model names genes by KEGG entries, such as lmf:LMOf2365_1588. These are probably homologs, not this organism's own genes.

reaction | equation | compartment | EC | gene rule | PMID
Isocitrate Dehydrogenase (Nadp+) | NADP + Isocitrate => NADPH + CO2 + 2-Oxoglutarate | cytosol | 1.1.1.42 | lmf:LMOf2365_1588 | -
Cytosol Aminopeptidase | R-S-Cysteinylglycine + H2O <=> R-S-Alanine + Glycine | cytosol | 3.4.11.1, 3.4.11.2, 3.4.11.23 | sele:ADJ74_08020 | -
L-cysteinylglycine dipeptidase | Cys-Gly + H2O <=> Glycine + L-Cysteine | cytosol | 3.4.11.1, 3.4.11.2, 3.4.11.23 | sele:ADJ74_08020 | -
Gamma-Glutamylcysteine Synthetase | ATP + L-Glutamate + L-Cysteine => gamma-Glutamylcysteine + ADP + Phosphate + H+ | cytosol | 6.3.2.2 | lmf:LMOf2365_2760 | -
Glutathione Reductase (Nadph) | Oxidized glutathione + NADPH + H+ <=> NADP + 2 GSH | cytosol | 1.6.4.2, 1.8.1.7 | lmf:LMOf2365_0928 or lmf:LMOf2365_1452 | -
GLUTATHIONE PEROXIDASE 6 | H2O2 + 2 GSH => 2 H2O + Oxidized glutathione | cytosol | 1.11.1.9 | lmf:LMOf2365_1004 | -